Path2Models BMID000000141441: Aminobenzoate degradation
Organism: Lactobacillus plantarum (strain ST-III)
1 reaction and 1 gene.
The model assigns no subsystems; reactions are grouped by the KEGG pathway of their KEGG reaction, so a group may be only a fragment of its pathway. Arrows are two-way because the pipeline did not curate directions.

1. Benzoyl phosphate phosphohydrolase (MNXR59251_i), EC 3.6.1.7
   H2O + Benzoyl phosphate <=> 2 H(+) + benzoate + phosphate  (intracellular)
   Genes: LPST_C1225